Thiamine metabolism in an organism or community that the file does not name
Subsystem of SRR9206067.asm1 (Gibbons-Lab/2021_microbiome_course_data), a genome-scale metabolic model of an organism or community that the file does not name. It holds 3 reactions and 2 genes.
The model file names no subsystems; reactions are grouped by the subsystem or pathway that their identifiers have in BiGG, VMH, KEGG or MetaCyc, so a group may be only a fragment of its pathway.

1. 4 amino 5 hydroxymethyl 2 methylpyrimidine synthetase
   5-amino-1-(5-phospho-D-ribosyl)imidazole + 2 H+ => 4-Amino-5-hydroxymethyl-2-methylpyrimidine + Glycolaldehyde + Phosphate  (cytosol)
   Genes: k141_13_38

2. Thiazole synthesis from xylulose
   L-Cysteine + 1-deoxy-D-xylulose + Oxidized ferredoxin + L-Tyrosine => 4-Hydroxy-benzyl alcohol + 4-Methyl-5-(2-hydroxyethyl)-thiazole + CO2 + Reduced ferredoxin + H2O + 2 H+ + Ammonium + Pyruvate  (cytosol)
   Genes: k141_13_39

3. Thiaminase, EC 3.5.99.2
   H2O + Thiamin => 4-Amino-5-hydroxymethyl-2-methylpyrimidine + 4-Methyl-5-(2-hydroxyethyl)-thiazole + H+  (cytosol)

Genes: k141_13_38, k141_13_39